Purine metabolism in Desulfosporosinus youngiae
Subsystem of 339862.0 (lanl/friendlyNets), a genome-scale metabolic model of Desulfosporosinus youngiae. It holds 69 reactions and 61 genes.
The model file names no subsystems; reactions are grouped by the subsystem or pathway that their identifiers have in BiGG, VMH, KEGG or MetaCyc, so a group may be only a fragment of its pathway.

reaction | equation | compartment | EC | gene rule | PMID
rxn01962_c0: XTP pyrophosphohydrolase | XTP + H2O -> XMP + PPi + 2 H+ | cytosol | 3.6.1.-, 3.6.1.19, 3.6.1.66 | EHQ91918.1 | -
rxn00917_c0: Xanthosine-5'-phosphate:L-glutamine amido-ligase (AMP-forming) | H2O + ATP + L-Glutamine + XMP -> PPi + AMP + L-Glutamate + 3 H+ + GMP | cytosol | 6.3.5.2 | EHQ87791.1 or EHQ87791.1 | -
rxn00913_c0: Guanosine 5'-monophosphate phosphohydrolase | GMP + H2O -> Guanosine + Phosphate | cytosol | 3.1.3.5 | EHQ90087.1 | -
rxn01548_c0: guanosine:phosphate alpha-D-ribosyltransferase | Phosphate + Guanosine <-> Guanine + Ribose 1-phosphate | cytosol | 2.4.2.1, 2.4.2.15 | EHQ88127.1 | -
rxn00915_c0: GMP:diphosphate 5-phospho-alpha-D-ribosyltransferase | PRPP + Guanine -> PPi + H+ + GMP | cytosol | 2.4.2.22, 2.4.2.7, 2.4.2.8 | EHQ87790.1 | -
rxn00239_c0: ATP:GMP phosphotransferase | ATP + H+ + GMP <-> ADP + GDP | cytosol | 2.7.4.8 | EHQ91475.1 | -
rxn01446_c0: Deoxyguanosine:orthophosphate ribosyltransferase | Phosphate + Deoxyguanosine <-> Guanine + deoxyribose-1-phosphate | cytosol | 2.4.2.1, 2.4.2.4 | EHQ88127.1 | -
rxn01225_c0: Guanine aminohydrolase | H2O + H+ + Guanine -> NH3 + XAN | cytosol | 3.5.4.3 | EHQ88463.1 or EHQ90983.1 | -
rxn01297_c0: hypoxanthine:NAD+ oxidoreductase | H2O + NAD + HYXN <-> XAN + NADH + H+ | cytosol | 1.17.1.4 | EHQ88453.1 or EHQ90672.1 or EHQ89309.1 or EHQ88354.1 or EHQ91143.1 or EHQ90675.1 or EHQ88470.1 or EHQ91136.1 or EHQ89310.1 or EHQ90673.1 or EHQ88455.1 or EHQ88354.1 or EHQ91137.1 or EHQ91774.1 or EHQ90674.1 or EHQ88454.1 | -
rxn01522_c0: xanthine:NAD+ oxidoreductase | H2O + NAD + XAN -> Urate + NADH + H+ | cytosol | 1.1.1.204, 1.17.1.4 | (EHQ88453.1 or EHQ90672.1 or EHQ89309.1 or EHQ88354.1 or EHQ91143.1 or EHQ90675.1 or EHQ88470.1) and (EHQ91136.1 or EHQ89310.1 or EHQ90673.1 or EHQ88455.1 or EHQ88354.1) and (EHQ91137.1 or EHQ91774.1 or EHQ90674.1 or EHQ88454.1) | -
rxn01545_c0: Xanthosine ribohydrolase | Xanthosine + H2O <-> D-Ribose + XAN | cytosol | 3.2.2.1, 3.2.2.8 | EHQ89687.1 | -
rxn01299_c0: Inosine ribohydrolase | H2O + Inosine <-> D-Ribose + HYXN | cytosol | 3.2.2.1, 3.2.2.2, 3.2.2.8 | EHQ89687.1 | -
rxn01226_c0: Guanosine ribohydrolase | H2O + Guanosine <-> D-Ribose + Guanine | cytosol | 3.2.2.1, 3.2.2.8 | EHQ89687.1 | -
rxn00836_c0: IMP:diphosphate phospho-D-ribosyltransferase | PRPP + HYXN -> IMP + PPi + H+ | cytosol | 2.4.2.8 | EHQ87790.1 | -
rxn00838_c0: IMP:L-aspartate ligase (GDP-forming) | GTP + L-Aspartate + IMP -> Phosphate + GDP + 2 H+ + Adenylosuccinate | cytosol | 6.3.4.4 | EHQ92339.1 | -
rxn00800_c0: N6-(1,2-dicarboxyethyl)AMP AMP-lyase (fumarate-forming) | Adenylosuccinate <-> AMP + Fumarate | cytosol | 4.3.2.2 | EHQ92340.1 or EHQ87804.1 or EHQ92340.1 or EHQ87804.1 | -
rxn03136_c0: 1-(5'-Phosphoribosyl)-5-amino-4-(N-succinocarboxamide)-imidazole AMP-lyase | SAICAR <-> H+ + Fumarate + AICAR | cytosol | 4.3.2.2 | EHQ92340.1 or EHQ87804.1 | -
rxn03039_c0: 1-(5'-Phosphoribosyl)-5-amino-4-imidazolecarboxamide:pyrophosphate phosphoribosyltransferase | AICAR + PPi + H+ <-> 5-Amino-4-imidazolecarboxyamide + PRPP | cytosol | 2.4.2.7 | EHQ88028.1 | -
rxn00139_c0: AMP:diphosphate phospho-D-ribosyltransferase | PRPP + Adenine -> PPi + AMP + H+ | cytosol | 2.4.2.7, 2.4.2.8 | EHQ88028.1 | -
rxn00790_c0: 5-phosphoribosylamine:diphosphate phospho-alpha-D-ribosyltransferase (glutamate-amidating) | H2O + L-Glutamine + PRPP -> 5-Phosphoribosylamine + PPi + L-Glutamate + H+ | cytosol | 2.4.2.14 | EHQ87806.1 | -
rxn02895_c0: 5-Phospho-D-ribosylamine:glycine ligase (ADP-forming) | ATP + Glycine + 5-Phosphoribosylamine -> ADP + Phosphate + H+ + GAR | cytosol | 6.3.4.13 | EHQ87810.1 | -
rxn03004_c0: 10-Formyltetrahydrofolate:5'-phosphoribosylglycinamide formyltransferase | 10-Formyltetrahydrofolate + GAR <-> H+ + Tetrahydrofolate + N-Formyl-GAR | cytosol | 2.1.2.2 | EHQ87808.1 | -
rxn03137_c0: 10-Formyltetrahydrofolate:5'-phosphoribosyl-5-amino-4-imidazolecarboxamide formyltransferase | 10-Formyltetrahydrofolate + AICAR <-> Tetrahydrofolate + FAICAR | cytosol | 2.1.2.3 | EHQ87809.1 | -
rxn00832_c0: IMP 1,2-hydrolase (decyclizing) | H2O + IMP <-> FAICAR | cytosol | 2.1.2.3, 3.5.4.10 | EHQ87809.1 | -
rxn03084_c0: 5'-Phosphoribosylformylglycinamide:L-glutamine amido-ligase (ADP-forming) | H2O + ATP + L-Glutamine + N-Formyl-GAR -> ADP + Phosphate + L-Glutamate + H+ + 5'-Phosphoribosylformylglycinamidine | cytosol | 6.3.5.3 | EHQ89295.1 and EHQ89295.1 | -
rxn02937_c0: 2-(Formamido)-N1-(5-phosphoribosyl)acetamidine cyclo-ligase (ADP-forming) | 5'-Phosphoribosylformylglycinamidine + ATP -> AIR + ADP + Phosphate + H+ | cytosol | 6.3.3.1 | EHQ87807.1 | -
rxn01544_c0: XMP:pyrophosphate phosphoribosyltransferase | PRPP + XAN -> PPi + H+ + XMP | cytosol | 2.4.2.22, 2.4.2.8 | EHQ88578.1 | -
rxn01961_c0: Xanthosine 5'-phosphate phosphohydrolase | H2O + XMP -> Phosphate + Xanthosine | cytosol | 3.1.3.5 | EHQ90087.1 | -
rxn01649_c0: Xanthosine:orthophosphate ribosyltransferase | Phosphate + Xanthosine <-> XAN + Ribose 1-phosphate | cytosol | 2.4.2.-, 2.4.2.1 | EHQ88127.1 | -
rxn01358_c0: inosine:phosphate alpha-D-ribosyltransferase | Phosphate + Inosine <-> Ribose 1-phosphate + HYXN | cytosol | 2.4.2.1, 2.4.2.15 | EHQ88127.1 | -
rxn01985_c0: Deoxyinosine:orthophosphate ribosyltransferase | Deoxyinosine + Phosphate <-> HYXN + deoxyribose-1-phosphate | cytosol | 2.4.2.1, 2.4.2.4 | EHQ88127.1 | -
rxn01859_c0: Deoxyadenosine:orthophosphate ribosyltransferase | Deoxyadenosine + Phosphate <-> Adenine + deoxyribose-1-phosphate | cytosol | 2.4.2.1 | EHQ88127.1 | -
rxn00926_c0: Adenine aminohydrolase | H2O + H+ + Adenine -> NH3 + HYXN | cytosol | 3.5.4.2 | EHQ88476.1 or EHQ91144.1 | -
rxn01138_c0: Adenosine:phosphate alpha-D-ribosyltransferase | Phosphate + Adenosine <-> Adenine + Ribose 1-phosphate | cytosol | 2.4.2.1 | EHQ88127.1 | -
rxn00834_c0: IMP:NAD+ oxidoreductase | H2O + NAD + IMP <-> NADH + H+ + XMP | cytosol | 1.1.1.205 | EHQ90285.1 | -
rxn00831_c0: Inosine 5'-monophosphate phosphohydrolase | H2O + IMP -> Phosphate + Inosine | cytosol | 3.1.3.5, 3.1.3.99 | EHQ90087.1 | -
rxn00242_c0: guanosine-3',5'-bis(diphosphate) 3'-diphosphohydrolase | Guanosine 3',5'-bis(diphosphate) + H2O -> GDP + PPi | cytosol | 3.1.7.2 | EHQ88029.1 | -
rxn00097_c0: ATP:AMP phosphotransferase | ATP + AMP + H+ <-> 2 ADP | cytosol | 2.7.4.3 | EHQ89768.1 or EHQ87484.1 | -
rxn05234_c0: 2'-Deoxyguanosine 5'-triphosphate:oxydized-thioredoxin 2'-oxidoreductase | GTP + trdrd -> H2O + dGTP + trdox | cytosol | 1.17.4.2 | EHQ87657.1 | -
rxn01354_c0: dGTP:pyruvate 2-O-phosphotransferase | dGTP + Pyruvate <-> dGDP + Phosphoenolpyruvate + H+ | cytosol | 2.7.1.40 | EHQ89223.1 or EHQ89946.1 or EHQ92202.1 | -
rxn00840_c0: dATP:pyruvate 2-O-phosphotransferase | Pyruvate + dATP <-> Phosphoenolpyruvate + H+ + dADP | cytosol | 2.7.1.40 | EHQ89223.1 or EHQ89946.1 or EHQ92202.1 | -
rxn01127_c0: ATP:dAMP phosphotransferase | dAMP + ATP + H+ <-> ADP + dADP | cytosol | 2.7.4.11, 2.7.4.3 | EHQ89768.1 or EHQ87484.1 | -
rxn00839_c0: ATP:dADP phosphotransferase | ATP + dADP <-> ADP + dATP | cytosol | 2.7.4.6 | EHQ87322.1 | -
rxn01509_c0: ATP:(d)GMP phosphotransferase | ATP + H+ + dGMP <-> ADP + dGDP | cytosol | 2.7.4.12, 2.7.4.8 | EHQ91475.1 | -
rxn01353_c0: ATP:dGDP phosphotransferase | ATP + dGDP <-> ADP + dGTP | cytosol | 2.7.4.6 | EHQ87322.1 | -
rxn01352_c0: dGTP triphosphohydrolase | H2O + dGTP <-> Deoxyguanosine + Triphosphate | cytosol | 3.1.5.1 | EHQ90407.1 | -
rxn01351_c0: 2'-Deoxyguanosine 5'-triphosphate diphosphohydrolase | H2O + dGTP -> PPi + 2 H+ + dGMP | cytosol | 3.6.1.-, 3.6.1.19 | EHQ87310.1 | -
rxn01445_c0: 2'-Deoxyguanosine 5'-monophosphate phosphohydrolase | dGMP + H2O -> Deoxyguanosine + Phosphate | cytosol | 3.1.3.5 | EHQ90087.1 | -
rxn00237_c0: ATP:GDP phosphotransferase | ATP + GDP <-> ADP + GTP | cytosol | 2.7.4.6 | EHQ87322.1 | -
rxn00132_c0: Adenosine 5'-monophosphate phosphohydrolase | H2O + AMP -> Adenosine + Phosphate | cytosol | 3.1.3.5 | EHQ90087.1 | -
rxn05115_c0: 5-carboxyamino-1-(5-phospho-D-ribosyl)imidazole carboxymutase | 5-phosphoribosyl-5-carboxyaminoimidazole <-> 5'-Phosphoribosyl-4-carboxy-5-aminoimidazole | cytosol | 5.4.99.18 | EHQ87803.1 or EHQ87799.1 | -
rxn03147_c0: 1-(5-Phosphoribosyl)-5-amino-4-carboxyimidazole:L-aspartate ligase (ADP-forming) | 5'-Phosphoribosyl-4-carboxy-5-aminoimidazole + ATP + L-Aspartate -> SAICAR + ADP + Phosphate + H+ | cytosol | 6.3.2.6 | EHQ87805.1 | -
rxn00515_c0: ATP:IDP phosphotransferase | IDP + ATP <-> ADP + ITP | cytosol | 2.7.4.6 | EHQ87322.1 | -
rxn00514_c0: Inosine 5'-triphosphate pyrophosphohydrolase | ITP + H2O -> PPi + 2 H+ + IMP | cytosol | 3.6.1.-, 3.6.1.19, 3.6.1.8 | EHQ91918.1 | -
rxn00775_c0: ADPribose ribophosphohydrolase | ADPribose + H2O -> AMP + 2 H+ + ribose-5-phosphate | cytosol | 3.6.1.-, 3.6.1.13, 3.6.1.21 | EHQ87417.1 or EHQ88120.1 | -
rxn00379_c0: ATP:sulfate adenylyltransferase | Sulfate + ATP -> PPi + APS | cytosol | 2.7.7.4 | EHQ88840.1 | -
rxn00304_c0: GTP:pyruvate 2-O-phosphotransferase | Pyruvate + GTP -> GDP + Phosphoenolpyruvate + H+ | cytosol | 2.7.1.40 | EHQ89223.1 or EHQ89946.1 or EHQ92202.1 | -
rxn00303_c0: ATP:GTP 3'-diphosphotransferase | ATP + GTP -> Guanosine 5'-triphosphate,3'-diphosphate + AMP + 2 H+ | cytosol | 2.7.6.5 | EHQ88029.1 | -
rxn00065_c0: ATP diphosphate-lyase (cyclizing; 3',5'-cyclic-AMP-forming) | ATP -> cAMP + PPi + H+ | cytosol | 4.6.1.1 | EHQ91673.1 or EHQ88483.1 | -
rxn00562_c0: (S)-ureidoglycolate urea-lyase (glyoxylate-forming) | Ureidoglycolate <-> Glyoxalate + Urea | cytosol | 4.3.2.3 | EHQ91201.1 | -
rxn00241_c0: GTP phosphohydrolase (vesicle-releasing) | H2O + GTP -> Phosphate + GDP + H+ | cytosol | 3.6.1.15, 3.6.1.5, 3.6.5.1 | EHQ91456.1 | -
rxn01507_c0: 2'-Deoxyadenosine 5'-monophosphate phosphohydrolase | H2O + dAMP -> Phosphate + Deoxyadenosine | cytosol | 3.1.3.5 | EHQ90087.1 | -
rxn00301_c0: GTP diphosphohydrolase (diphosphate-forming) | H2O + GTP -> PPi + 2 H+ + GMP | cytosol | 3.6.1.19, 3.6.1.8 | EHQ87310.1 | -
rxn05233_c0: 2'-Deoxyguanosine 5'-diphosphate:oxidized-thioredoxin 2'-oxidoreductase | GDP + trdrd -> H2O + dGDP + trdox | cytosol | 1.17.4.1 | EHQ88035.1 | -
rxn00063_c0: ATP diphosphohydrolase (diphosphate-forming) | H2O + ATP -> PPi + AMP + 2 H+ | cytosol | 3.6.1.8 | EHQ87310.1 | -
rxn02518_c0: 2'-Deoxyinosine-5'-triphosphate pyrophosphohydrolase | dITP + H2O -> dIMP + PPi + 2 H+ | cytosol | 3.6.1.-, 3.6.1.19 | EHQ91918.1 | -
rxn05232_c0: 2'-Deoxyadenosine 5'-triphosphate:oxydized-thioredoxin 2'-oxidoreductase | ATP + trdrd -> H2O + dATP + trdox | cytosol | 1.17.4.2 | EHQ87657.1 | -
rxn15334_c0: (S)(+)-Allantoin amidohydrolase | (S)-(+)-allantoin + H2O -> H+ + Allantoate | cytosol | 3.5.2.5 | EHQ91203.1 or EHQ91204.1 | -
rxn04457_c0: rxn04457 | 5-Hydroxy-2-oxo-4-ureido-2,5-dihydro-1H-imidazole-5-carboxylate -> (R)-Allantoin + CO2 | cytosol | - | - | -

Genes: EHQ87790.1, EHQ88127.1, EHQ92340.1, EHQ87804.1, EHQ88028.1, EHQ88453.1, EHQ90672.1, EHQ89309.1, EHQ88354.1, EHQ91143.1, EHQ90675.1, EHQ88470.1, EHQ91136.1, EHQ89310.1, EHQ90673.1, EHQ88455.1, EHQ91137.1, EHQ91774.1, EHQ90674.1, EHQ88454.1, EHQ91918.1, EHQ88029.1, EHQ89768.1, EHQ87484.1, EHQ88476.1, EHQ91144.1, EHQ90087.1, EHQ89223.1, EHQ89946.1, EHQ92202.1, EHQ87791.1, EHQ87657.1, EHQ89687.1, EHQ87806.1, EHQ87322.1, EHQ92339.1, EHQ90407.1, EHQ91475.1, EHQ87805.1, EHQ88578.1, EHQ87809.1, EHQ87803.1, EHQ87799.1, EHQ87417.1, EHQ88120.1, EHQ87810.1, EHQ88840.1, EHQ91673.1, EHQ88483.1, EHQ87807.1, EHQ91201.1, EHQ90285.1, EHQ91456.1, EHQ87310.1, EHQ89295.1, EHQ88035.1, EHQ88463.1, EHQ90983.1, EHQ87808.1, EHQ91203.1, EHQ91204.1